Degradation of aromatic compounds - Citrobacter sedlakii
KEGG pathway csed01220
Organism: Citrobacter sedlakii (Prokaryotes > Bacteria > Enterobacteria > Citrobacter)
The steps and any description are KEGG's general ones. This genome's genes are matched to them by orthology.
Class: Pathway map

## Benzoate degradation, benzoate => catechol / methylbenzoate => methylcatechol (module M00551, complete in this genome)
1. Benzoate => (1R,6S)-1,6-Dihydroxycyclohexa-2,4-diene-1-carboxylate. Benzoate + NADH + H+ + Oxygen <=> (1R,6S)-1,6-Dihydroxycyclohexa-2,4-diene-1-carboxylate + NAD+ (R05621, EC 1.14.12.10). Catalysed by benzoate/toluate 1,2-dioxygenase subunit alpha: JY391_11100; benzoate/toluate 1,2-dioxygenase subunit beta: benB (JY391_11105).
2. (1R,6S)-1,6-Dihydroxycyclohexa-2,4-diene-1-carboxylate => Catechol. (1R,6S)-1,6-Dihydroxycyclohexa-2,4-diene-1-carboxylate + NAD+ <=> Catechol + NADH + CO2 + H+ (R00813, EC 1.3.1.25). Catalysed by dihydroxycyclohexadiene carboxylate dehydrogenase: JY391_11115.
3. New starting compound: Toluate => cis-1,2-Dihydroxy-4-methylcyclohexa-3,5-diene-1-carboxylate. Toluate + Oxygen + NADH + H+ <=> cis-1,2-Dihydroxy-4-methylcyclohexa-3,5-diene-1-carboxylate + NAD+ (R05290, EC 1.14.12.-). Catalysed by benzoate/toluate 1,2-dioxygenase subunit alpha: JY391_11100; benzoate/toluate 1,2-dioxygenase subunit beta: benB.
4. cis-1,2-Dihydroxy-4-methylcyclohexa-3,5-diene-1-carboxylate => 4-Methylcatechol. cis-1,2-Dihydroxy-4-methylcyclohexa-3,5-diene-1-carboxylate + NAD+ <=> 4-Methylcatechol + CO2 + NADH + H+ (R05292, EC 1.3.1.67). Catalysed by dihydroxycyclohexadiene carboxylate dehydrogenase: JY391_11115.
5. New starting compound: o-Toluate => 1,2-Dihydroxy-6-methylcyclohexa-3,5-dienecarboxylate. o-Toluate + Oxygen + NADH + H+ <=> 1,2-Dihydroxy-6-methylcyclohexa-3,5-dienecarboxylate + NAD+ (R05428, EC 1.14.12.-). Catalysed by benzoate/toluate 1,2-dioxygenase subunit alpha: JY391_11100; benzoate/toluate 1,2-dioxygenase subunit beta: benB.
6. 1,2-Dihydroxy-6-methylcyclohexa-3,5-dienecarboxylate => 2,3-Dihydroxytoluene. 1,2-Dihydroxy-6-methylcyclohexa-3,5-dienecarboxylate + NAD+ <=> 2,3-Dihydroxytoluene + NADH + CO2 + H+ (R05314, EC 1.3.1.68). Catalysed by dihydroxycyclohexadiene carboxylate dehydrogenase: JY391_11115.
7. New starting compound: m-Methylbenzoate => 1,6-Dihydroxy-5-methylcyclohexa-2,4-dienecarboxylate. m-Methylbenzoate + NADH + Oxygen + H+ <=> 1,6-Dihydroxy-5-methylcyclohexa-2,4-dienecarboxylate + NAD+ (R05665, EC 1.14.12.-). Catalysed by benzoate/toluate 1,2-dioxygenase subunit alpha: JY391_11100; benzoate/toluate 1,2-dioxygenase subunit beta: benB.
8. 1,6-Dihydroxy-5-methylcyclohexa-2,4-dienecarboxylate => 2,3-Dihydroxytoluene. 1,6-Dihydroxy-5-methylcyclohexa-2,4-dienecarboxylate + NAD+ <=> 2,3-Dihydroxytoluene + CO2 + NADH + H+ (R05309, EC 1.3.1.-). Catalysed by dihydroxycyclohexadiene carboxylate dehydrogenase: JY391_11115.

## Trans-cinnamate degradation, trans-cinnamate => acetyl-CoA (module M00545, complete in this genome)
1. trans-Cinnamate => cis-3-(3-Carboxyethenyl)-3,5-cyclohexadiene-1,2-diol. Reaction R06783. No gene is listed for this step.
2. cis-3-(3-Carboxyethenyl)-3,5-cyclohexadiene-1,2-diol => trans-2,3-Dihydroxycinnamate. Reaction R06785. No gene is listed for this step.
3. From the substrate of step 1: trans-Cinnamate => trans-3-Hydroxycinnamate. Reaction R06781. No gene is listed for this step.
4. trans-3-Hydroxycinnamate => trans-2,3-Dihydroxycinnamate. trans-3-Hydroxycinnamate + Oxygen + NADH + H+ <=> trans-2,3-Dihydroxycinnamate + H2O + NAD+ (R06787, EC 1.14.13.127). Catalysed by 3-(3-hydroxy-phenyl)propionate hydroxylase: JY391_16915.
5. trans-2,3-Dihydroxycinnamate => 2-Hydroxy-6-ketononatrienedioate. trans-2,3-Dihydroxycinnamate + Oxygen <=> 2-Hydroxy-6-ketononatrienedioate (R06788, EC 1.13.11.16). Catalysed by 2,3-dihydroxyphenylpropionate 1,2-dioxygenase: mhpB (JY391_16910).
6. 2-Hydroxy-6-ketononatrienedioate => 2-Hydroxy-2,4-pentadienoate. 2-Hydroxy-6-ketononatrienedioate + H2O <=> 2-Hydroxy-2,4-pentadienoate + Fumarate (R06789, EC 3.7.1.14). Catalysed by 2-hydroxy-6-oxonona-2,4-dienedioate hydrolase: JY391_16905.
7. 2-Hydroxy-2,4-pentadienoate => 4-Hydroxy-2-oxopentanoate. 2-Hydroxy-2,4-pentadienoate + H2O <=> 4-Hydroxy-2-oxopentanoate (R02601, EC 4.2.1.80). Catalysed by 2-keto-4-pentenoate hydratase: mhpD (JY391_16900).
8. 4-Hydroxy-2-oxopentanoate => Acetaldehyde. Acetaldehyde + Pyruvate <=> 4-Hydroxy-2-oxopentanoate (R00750, EC 4.1.3.39). Catalysed by 4-hydroxy 2-oxovalerate aldolase: dmpG (JY391_16890).
9. Acetaldehyde => Acetyl-CoA. Acetaldehyde + CoA + NAD+ <=> Acetyl-CoA + NADH + H+ (R00228, EC 1.2.1.10). Catalysed by acetaldehyde dehydrogenase / alcohol dehydrogenase: adhE (JY391_10180); acetaldehyde dehydrogenase: JY391_16895.

## Catechol ortho-cleavage, catechol => 3-oxoadipate (module M00568, complete in this genome)
1. Catechol => cis,cis-Muconate. Catechol + Oxygen <=> cis,cis-Muconate (R00817, EC 1.13.11.1). Catalysed by catechol 1,2-dioxygenase: catA (JY391_11095).
2. cis,cis-Muconate <=> (S)-5-Oxo-2,5-dihydrofuran-2-acetate (R06989, EC 5.5.1.1). Catalysed by muconate cycloisomerase: JY391_11085.
3. (S)-5-Oxo-2,5-dihydrofuran-2-acetate <=> 2-Oxo-2,3-dihydrofuran-5-acetate (R06990, EC 5.3.3.4). Catalysed by muconolactone D-isomerase: catC (JY391_11090).
4. 2-Oxo-2,3-dihydrofuran-5-acetate => 3-Oxoadipate. 2-Oxo-2,3-dihydrofuran-5-acetate + H2O <=> 3-Oxoadipate (R02991, EC 3.1.1.24). Catalysed by 3-oxoadipate enol-lactonase: pcaD (JY391_10675).

## Further reactions
- Succinate + 2-Hydroxy-2,4-pentadienoate => 2-Hydroxy-6-oxonona-2,4-diene-1,9-dioate. 2-Hydroxy-2,4-pentadienoate + Succinate <=> 2-Hydroxy-6-oxonona-2,4-diene-1,9-dioate + H2O (R02603, EC 3.7.1.14). Catalysed by 2-hydroxy-6-oxonona-2,4-dienedioate hydrolase: JY391_16905.
- 4-Methylcatechol => 3-Methyl-cis,cis-hexadienedioate. 4-Methylcatechol + Oxygen <=> 3-Methyl-cis,cis-hexadienedioate (R05299, EC 1.13.11.1). Catalysed by catechol 1,2-dioxygenase: catA.
- 3-Methyl-cis,cis-hexadienedioate <=> 3-Methylmuconolactone (R09229, EC 5.5.1.1). Catalysed by muconate cycloisomerase: JY391_11085.
- Toluate => cis-1,2-Dihydroxy-4-methylcyclohexa-3,5-diene-1-carboxylate. Toluate + Oxygen + NADPH + H+ <=> cis-1,2-Dihydroxy-4-methylcyclohexa-3,5-diene-1-carboxylate + NADP+ (R05291, EC 1.14.12.-). Catalysed by benzoate/toluate 1,2-dioxygenase subunit alpha: JY391_11100; benzoate/toluate 1,2-dioxygenase subunit beta: benB.
- cis-1,2-Dihydroxy-4-methylcyclohexa-3,5-diene-1-carboxylate => 4-Methylcatechol. cis-1,2-Dihydroxy-4-methylcyclohexa-3,5-diene-1-carboxylate + NADP+ <=> 4-Methylcatechol + CO2 + NADPH + H+ (R05293, EC 1.3.1.67). Catalysed by dihydroxycyclohexadiene carboxylate dehydrogenase: JY391_11115.
- 3,4-Dihydroxybenzoate => 3-Carboxy-cis,cis-muconate. 3,4-Dihydroxybenzoate + Oxygen <=> 3-Carboxy-cis,cis-muconate (R01631, EC 1.13.11.3). Catalysed by protocatechuate 3,4-dioxygenase, alpha subunit: pcaG (JY391_10840); protocatechuate 3,4-dioxygenase, beta subunit: pcaH (JY391_10845).
- 3-Carboxy-cis,cis-muconate => 2-Carboxy-2,5-dihydro-5-oxofuran-2-acetate. 2-Carboxy-2,5-dihydro-5-oxofuran-2-acetate <=> 3-Carboxy-cis,cis-muconate (R03307, EC 5.5.1.2). Catalysed by 3-carboxy-cis,cis-muconate cycloisomerase: JY391_10670.
- 2-Carboxy-2,5-dihydro-5-oxofuran-2-acetate => 2-Oxo-2,3-dihydrofuran-5-acetate. 2-Carboxy-2,5-dihydro-5-oxofuran-2-acetate <=> 2-Oxo-2,3-dihydrofuran-5-acetate + CO2 (R03470, EC 4.1.1.44). Catalysed by 4-carboxymuconolactone decarboxylase: pcaC (JY391_10680), JY391_21365.
- 4-Hydroxybenzoate => 3,4-Dihydroxybenzoate. 4-Hydroxybenzoate + Oxygen + NADPH + H+ <=> 3,4-Dihydroxybenzoate + NADP+ + H2O (R01298, EC 1.14.13.2). Catalysed by p-hydroxybenzoate 3-monooxygenase: pobA (JY391_03580).
- Benzoate => (1R,6S)-1,6-Dihydroxycyclohexa-2,4-diene-1-carboxylate. Benzoate + NADPH + H+ + Oxygen <=> (1R,6S)-1,6-Dihydroxycyclohexa-2,4-diene-1-carboxylate + NADP+ (R05622, EC 1.14.12.10). Catalysed by benzoate/toluate 1,2-dioxygenase subunit alpha: JY391_11100; benzoate/toluate 1,2-dioxygenase subunit beta: benB.
- Phenol => 4-Hydroxybenzoate. 4-Hydroxybenzoate <=> Phenol + CO2 (R01238, EC 4.1.1.61). Catalysed by vanillate/4-hydroxybenzoate decarboxylase subunit C: JY391_04725; flavin prenyltransferase: JY391_04720, JY391_07275; vanillate/4-hydroxybenzoate decarboxylase subunit D: JY391_04730.
- 3-(3-Hydroxyphenyl)propanoic acid => 3-(2,3-Dihydroxyphenyl)propanoate. 3-(3-Hydroxyphenyl)propanoic acid + Oxygen + NADH + H+ <=> 3-(2,3-Dihydroxyphenyl)propanoate + H2O + NAD+ (R06786, EC 1.14.13.127). Catalysed by 3-(3-hydroxy-phenyl)propionate hydroxylase: JY391_16915.
- 3-(2,3-Dihydroxyphenyl)propanoate => 2-Hydroxy-6-oxonona-2,4-diene-1,9-dioate. 3-(2,3-Dihydroxyphenyl)propanoate + Oxygen <=> 2-Hydroxy-6-oxonona-2,4-diene-1,9-dioate (R04376, EC 1.13.11.16). Catalysed by 2,3-dihydroxyphenylpropionate 1,2-dioxygenase: mhpB.
- 1-Hydroxymethylnaphthalene => 1-Naphthaldehyde. 1-Hydroxymethylnaphthalene + NAD+ <=> 1-Naphthaldehyde + NADH + H+ (R06917, EC 1.1.1.1). Catalysed by S-(hydroxymethyl)glutathione dehydrogenase / alcohol dehydrogenase: JY391_10820; acetaldehyde dehydrogenase / alcohol dehydrogenase: adhE; alcohol dehydrogenase: yiaY (JY391_00735), fucO (JY391_21560).
- (2-Naphthyl)methanol => 2-Naphthaldehyde. (2-Naphthyl)methanol + NAD+ <=> 2-Naphthaldehyde + NADH + H+ (R06927, EC 1.1.1.1). Catalysed by S-(hydroxymethyl)glutathione dehydrogenase / alcohol dehydrogenase: JY391_10820; acetaldehyde dehydrogenase / alcohol dehydrogenase: adhE; alcohol dehydrogenase: yiaY, fucO.
- 2-Fluorobenzoate => 6-Fluorocyclohexadiene-cis,cis-1,2-diol-1-carboxylate. 2-Fluorobenzoate + NADH + H+ + Oxygen <=> 6-Fluorocyclohexadiene-cis,cis-1,2-diol-1-carboxylate + NAD+ (R08101, EC 1.14.12.10). Catalysed by benzoate/toluate 1,2-dioxygenase subunit alpha: JY391_11100; benzoate/toluate 1,2-dioxygenase subunit beta: benB.
- 3-Fluorobenzoate => 5-Fluorocyclohexadiene-cis,cis-1,2-diol-1-carboxylate. 3-Fluorobenzoate + NADH + H+ + Oxygen <=> 5-Fluorocyclohexadiene-cis,cis-1,2-diol-1-carboxylate + NAD+ (R08109, EC 1.14.12.10). Catalysed by benzoate/toluate 1,2-dioxygenase subunit alpha: JY391_11100; benzoate/toluate 1,2-dioxygenase subunit beta: benB.
- 5-Fluorocyclohexadiene-cis,cis-1,2-diol-1-carboxylate => 4-Fluorocatechol. 5-Fluorocyclohexadiene-cis,cis-1,2-diol-1-carboxylate + NAD+ <=> 4-Fluorocatechol + NADH + CO2 + H+ (R08112, EC 1.3.1.25). Catalysed by dihydroxycyclohexadiene carboxylate dehydrogenase: JY391_11115.
- 4-Fluorobenzoate => 4-Fluorocyclohexadiene-cis,cis-1,2-diol-1-carboxylate. 4-Fluorobenzoate + NADH + H+ + Oxygen <=> 4-Fluorocyclohexadiene-cis,cis-1,2-diol-1-carboxylate + NAD+ (R08110, EC 1.14.12.10). Catalysed by benzoate/toluate 1,2-dioxygenase subunit alpha: JY391_11100; benzoate/toluate 1,2-dioxygenase subunit beta: benB.
- 4-Fluorocyclohexadiene-cis,cis-1,2-diol-1-carboxylate => 4-Fluorocatechol. 4-Fluorocyclohexadiene-cis,cis-1,2-diol-1-carboxylate + NAD+ <=> 4-Fluorocatechol + NADH + CO2 + H+ (R08113, EC 1.3.1.25). Catalysed by dihydroxycyclohexadiene carboxylate dehydrogenase: JY391_11115.

## Modules complete in this genome
- Trans-cinnamate degradation, trans-cinnamate => acetyl-CoA (M00545)
- Benzoate degradation, benzoate => catechol / methylbenzoate => methylcatechol (M00551)
- Catechol ortho-cleavage, catechol => 3-oxoadipate (M00568)
